RNA degradation - Pandoraea pnomenusa 3kgm
KEGG pathway ppk03018
Organism: Pandoraea pnomenusa 3kgm (Prokaryotes > Bacteria > Betaproteobacteria > Pandoraea)
Genes are placed on KEGG's reference pathway by orthology. The organism may not use every step.
Class: Genetic Information Processing > Folding, sorting and degradation

Genes
U875_03405: ribonuclease E [K08300; EC 3.1.26.12]
eno (U875_15275): enolase [K01689; EC 4.2.1.11]
U875_09035: polynucleotide phosphorylase/polyadenylase [K00962; EC 2.7.7.8]
U875_04690: DEAD/DEAH box helicase [K11927; EC 5.6.2.7]
U875_13610: ribonuclease R [K12573; EC 3.1.13.1]
U875_04720: ATP-dependent DNA helicase RecQ [K03654; EC 5.6.2.4]
rho (U875_14645): transcription termination factor Rho [K03628]
dnaK (U875_03980): molecular chaperone DnaK [K04043]
groEL (U875_05880): molecular chaperone GroEL [K04077; EC 5.6.1.7]
U875_14460: protein hfq [K03666]
U875_07545: polyphosphate kinase [K00937; EC 2.7.4.1]
U875_04490: polyphosphate kinase [K22468; EC 2.7.4.34]
U875_04035: poly(A) polymerase [K00970; EC 2.7.7.19]
